Polyketide sugar unit biosynthesis in Streptomyces albus J1074
Subsystem of KEGG-3 (Salb-GEM), a genome-scale metabolic model of Streptomyces albus J1074. It holds 25 reactions and 18 genes.

1. dTTP:alpha-D-glucose-1-phosphate thymidylyltransferase (R02328), EC 2.7.7.24
   D-Glucose 1-phosphate + dTTP ⇌ Diphosphate + dTDP-glucose  (system)
   Genes: WP_003951756.1
   Note: Included by getKEGGModelFromOrganism (using HMMs)

2. dTDPglucose 4,6-hydro-lyase (R06513), EC 4.2.1.46
   dTDP-glucose ⇌ H2O + dTDP-4-oxo-6-deoxy-D-glucose  (system)
   Genes: WP_003951754.1
   Note: Included by getKEGGModelFromOrganism (using HMMs)

3. dTDP-4-amino-4,6-dideoxy-D-glucose:2-oxoglutarate aminotransferase (R02773), EC 2.6.1.33
   2-Oxoglutarate + dTDP-4-amino-4,6-dideoxy-D-glucose ⇌ L-Glutamate + dTDP-4-oxo-6-deoxy-D-glucose  (system)
   Genes: WP_003947120.1 or WP_003951167.1 or WP_003949605.1 or WP_015506991.1 or WP_003946522.1
   Note: Included by getKEGGModelFromOrganism (using HMMs)

4. dTDP-3-amino-3,6-dideoxy-alpha-D-glucopyranose:2-oxoglutarate aminotransferase (R06423), EC 2.6.1.89
   L-Glutamate + 3,6-Dideoxy-3-oxo-dTDP-D-glucose ⇌ 2-Oxoglutarate + dTDP-3-amino-3,6-dideoxy-D-glucose  (system)
   Genes: WP_003946522.1
   Note: Included by getKEGGModelFromOrganism (using HMMs)

5. dTDP-3-amino-3,4,6-trideoxy-D-glucose:2-oxoglutarate aminotransferase (R06426), EC 2.6.1.106
   L-Glutamate + dTDP-3-oxo-4,6-dideoxy-D-glucose ⇌ 2-Oxoglutarate + dTDP-3-amino-3,4,6-trideoxy-D-glucose  (system)
   Genes: WP_003946522.1
   Note: Included by getKEGGModelFromOrganism (using HMMs)

6. dTDP-3-amino-2,3,6-trideoxy-4-keto-D-glucose:2-oxoglutarate aminotransferase (R06631), EC 2.6.1.-
   L-Glutamate + dTDP-3,4-dioxo-2,6-dideoxy-D-glucose ⇌ 2-Oxoglutarate + dTDP-3-amino-2,3,6-trideoxy-4-keto-D-glucose  (system)
   Genes: WP_003946522.1
   Note: Included by getKEGGModelFromOrganism (using HMMs)

7. dTDP-4-amino-2,3,4,6-tetradeoxy-D-glucose:2-oxoglutarate aminotransferase (R08931), EC 2.6.1.110
   L-Glutamate + dTDP-4-oxo-2,3,6-trideoxy-D-glucose ⇌ 2-Oxoglutarate + dTDP-4-amino-2,3,4,6-tetradeoxy-D-glucose  (system)
   Genes: WP_003946522.1
   Note: Included by getKEGGModelFromOrganism (using HMMs)

8. dTDP-4-dehydro-6-deoxy-alpha-D-glucopyranose hydro-lyase (dTDP-2,6-dideoxy-D-glycero-hex-2-enos-4-ulose-forming) (R05518), EC 4.2.1.159
   dTDP-4-oxo-6-deoxy-D-glucose ⇌ H2O + dTDP-3,4-dioxo-2,6-dideoxy-D-glucose  (system)
   Genes: WP_015506854.1
   Note: Included by getKEGGModelFromOrganism (using HMMs)

9. dTDP-4-oxo-2,6-dideoxy-D-glucose:NADP+ 3-oxidoreductase (R05526), EC 1.1.1.384
   NADPH + H+ + dTDP-3,4-dioxo-2,6-dideoxy-D-glucose ⇌ NADP+ + dTDP-4-oxo-2,6-dideoxy-D-glucose  (system)
   Genes: WP_003947772.1
   Note: Included by getKEGGModelFromOrganism (using HMMs)

10. dTDP-4-oxo-2,6-dideoxy-D-allose:NADP+ 3-oxidoreductase (R11051), EC 1.1.1.-
   NADPH + H+ + dTDP-3,4-dioxo-2,6-dideoxy-D-glucose ⇌ NADP+ + dTDP-4-oxo-2,6-dideoxy-D-allose  (system)
   Genes: WP_003951775.1
   Note: Included by getKEGGModelFromOrganism (using HMMs)

11. dTDP-4-oxo-2,6-dideoxy-D-allose 5-epimerase (R06433), EC 5.1.3.-
   dTDP-4-oxo-2,6-dideoxy-D-allose ⇌ dTDP-4-oxo-2,6-dideoxy-L-mannose  (system)
   Genes: WP_003951777.1
   Note: Included by getKEGGModelFromOrganism (using HMMs)

12. S-adenosyl-L-methionine:dTDP-4-oxo-2,6-dideoxy-L-mannose 3-O-methyltransferase (R11041), EC 2.1.1.-
   S-Adenosyl-L-methionine + dTDP-4-oxo-2,6-dideoxy-L-mannose ⇌ S-Adenosyl-L-homocysteine + dTDP-3-O-methyl-4-oxo-2,6-dideoxy-L-mannose  (system)
   Genes: WP_015506844.1
   Note: Included by getKEGGModelFromOrganism (using HMMs)

13. S-adenosyl-L-methionine:dTDP-L-rhamnose 3'-O-methyltransferase (R11469), EC 2.1.1.-
   S-Adenosyl-L-methionine + dTDP-L-rhamnose ⇌ S-Adenosyl-L-homocysteine + dTDP-3-O-methyl-beta-L-rhamnose  (system)
   Genes: WP_015506844.1
   Note: Included by getKEGGModelFromOrganism (using HMMs)

14. dTDP-4-dehydro-6-deoxy-alpha-D-glucose 3-epimerase (R06437), EC 5.1.3.27
   dTDP-4-oxo-6-deoxy-D-glucose ⇌ dTDP-4-oxo-6-deoxy-D-allose  (system)
   Genes: WP_003951777.1
   Note: Included by getKEGGModelFromOrganism (using HMMs)

15. dTDP-4-dehydro-6-deoxy-alpha-D-glucose 3,5-epimerase; (R06514), EC 5.1.3.13
   dTDP-4-oxo-6-deoxy-D-glucose ⇌ dTDP-4-dehydro-beta-L-rhamnose  (system)
   Genes: WP_003951777.1
   Note: Included by getKEGGModelFromOrganism (using HMMs)

16. dTDP-6-deoxy-L-talose:NADP+ 4-oxidoreductase (R02776), EC 1.1.1.134, 1.1.1.344
   NADP+ + dTDP-6-deoxy-beta-L-talose ⇌ NADPH + H+ + dTDP-4-dehydro-beta-L-rhamnose  (system)
   Genes: WP_003951707.1
   Note: Included by getKEGGModelFromOrganism (using HMMs)

17. dTDP-6-deoxy-beta-L-talose:NAD+ 4-oxidoreductase (R10190), EC 1.1.1.339, 1.1.1.344
   NAD+ + dTDP-6-deoxy-beta-L-talose ⇌ NADH + H+ + dTDP-4-dehydro-beta-L-rhamnose  (system)
   Genes: WP_003951707.1
   Note: Included by getKEGGModelFromOrganism (using HMMs)

18. dTDP-glucose:NAD+ 6-oxidoreductase (R11471), EC 1.1.1.-
   H2O + 2 NAD+ + dTDP-glucose ⇌ 2 NADH + 2 H+ + dTDP-D-glucuronate  (system)
   Genes: WP_003950401.1 or WP_003948564.1
   Note: Included by getKEGGModelFromOrganism (using HMMs)

19. dTDP-D-glucuronate:NAD+ oxidoreductase (decarboxylating) (R11472), EC 1.1.1.-
   NAD+ + dTDP-D-glucuronate ⇌ NADH + CO2 + H+ + dTDP-4-oxo-alpha-D-xylose  (system)
   Genes: WP_003951754.1
   Note: Included by getKEGGModelFromOrganism (using HMMs)

20. dTDP-4-oxo-alpha-D-xylose hydro-lyase (dTDP-4-oxo-2-deoxy-alpha-D-pentos-2-ene-forming) (R11473), EC 4.2.1.-
   dTDP-4-oxo-alpha-D-xylose ⇌ H2O + dTDP-4-oxo-2-deoxy-alpha-D-pentos-2-ene  (system)
   Genes: WP_015506854.1
   Note: Included by getKEGGModelFromOrganism (using HMMs)

21. dTDP-4-oxo-2-deoxy-beta-L-xylose:NADP+ oxidoreductase (R11474), EC 1.1.1.-
   NADPH + H+ + dTDP-4-oxo-2-deoxy-alpha-D-pentos-2-ene ⇌ NADP+ + dTDP-4-oxo-2-deoxy-beta-L-xylose  (system)
   Genes: WP_003951775.1
   Note: Included by getKEGGModelFromOrganism (using HMMs)

22. dTDP-3-methyl-4-oxo-2,6-dideoxy-D-glucose 5-epimerase (R08934), EC 5.1.3.-
   dTDP-3-methyl-4-oxo-2,6-dideoxy-D-glucose ⇌ dTDP-3-methyl-4-oxo-2,6-dideoxy-L-allose  (system)
   Genes: WP_003951777.1
   Note: Included by getKEGGModelFromOrganism (using HMMs)

23. dTDP-6-deoxy-beta-L-talose 4-epimerase (R10279), EC 5.1.3.25
   dTDP-6-deoxy-beta-L-talose ⇌ dTDP-L-rhamnose  (system)
   Genes: WP_003949902.1
   Note: Included by getKEGGModelFromOrganism (using HMMs)

24. dTDP-3-N,N-dimethylamino-2,3,6-trideoxy-4-keto-D-glucose 5-epimerase (R11046), EC 5.1.3.-
   dTDP-3-N,N-dimethylamino-2,3,6-trideoxy-4-keto-D-glucose ⇌ dTDP-3-N,N-dimethylamino-4-oxo-2,3,6-trideoxy-L-allose  (system)
   Genes: WP_003951777.1
   Note: Included by getKEGGModelFromOrganism (using HMMs)

25. dTDP-4-amino-4,6-dideoxy-D-glucose:reduced-ferredoxin:oxygen oxidoreductase (R11468), EC 1.14.15.-
   Oxygen + Reduced ferredoxin + dTDP-4-amino-4,6-dideoxy-D-glucose ⇌ H2O + Oxidized ferredoxin + dTDP-4-hydroxyamino-4,6-dideoxy-alpha-D-glucose  (system)
   Genes: WP_003950346.1 or WP_003946523.1
   Note: Included by getKEGGModelFromOrganism (using HMMs)

Genes: WP_003951756.1, WP_003947120.1, WP_003951167.1, WP_003949605.1, WP_015506991.1, WP_003946522.1, WP_003951707.1, WP_015506854.1, WP_003947772.1, WP_003951777.1, WP_003951754.1, WP_003949902.1, WP_015506844.1, WP_003951775.1, WP_003950346.1, WP_003946523.1, WP_003950401.1, WP_003948564.1